Phenylalanine, tyrosine and tryptophan biosynthesis in an organism or community that the file does not name
Subsystem of SRR9206338.asm1 (Gibbons-Lab/2021_microbiome_course_data), a genome-scale metabolic model of an organism or community that the file does not name. It holds 3 reactions and 2 genes.
The model file names no subsystems; reactions are grouped by the subsystem or pathway that their identifiers have in BiGG, VMH, KEGG or MetaCyc, so a group may be only a fragment of its pathway.

1. ARNO
   L-Arogenate + NAD+ => CO2 + H+ + NADH + L-Tyrosine  (cytosol)
   Genes: k141_13_11

2. Quinate dehydrogenase  NADP (QUIDHy)
   NADP+ + Quinate <=> 3-Dehydroquinate + H+ + NADPH  (cytosol)
   Genes: k141_76_40

3. Anthranilate synthase 2 (ANS2), EC 4.1.3.27
   Chorismate + Ammonium => Anthranilate + H2O + H+ + Pyruvate  (cytosol)